EMBL GEMs Bacteroides cellulosilyticus WH2: Oxidative Phosphorylation
Organism: Bacteroides cellulosilyticus WH2
13 reactions and 12 genes.
The model file names no subsystems; reactions are grouped by the subsystem or pathway that their identifiers have in BiGG, VMH, KEGG or MetaCyc, so a group may be only a fragment of its pathway.

reaction | equation | compartment | EC | gene rule | PMID
Calcium transport via ABC system | ATP [cytosol] + H2O [cytosol] + Calcium [extracellular space] -> ADP [cytosol] + Calcium [cytosol] + H+ [cytosol] + Phosphate [cytosol] | several | 3.6.3.8 | WP_029426603.1 | -
Cytochrome oxidase bd (ubiquinol-8: 2 protons) | 2 H+ [cytosol] + 0.5 O2 [cytosol] + Ubiquinol-8 [cytosol] -> H2O [cytosol] + Ubiquinone-8 [cytosol] + 2 H+ [extracellular space] | several | - | INE78_RS14680 [WP_007213587_1] and INE78_RS14685 [WP_029428917_1] | -
Cytochrome oxidase bd (ubiquinol-8: 2 protons) (periplasm) | 2 H+ [cytosol] + 0.5 O2 [cytosol] + Ubiquinol-8 [cytosol] -> H2O [cytosol] + Ubiquinone-8 [cytosol] + 2 H+ [periplasm] | several | - | INE78_RS14680 [WP_007213587_1] and INE78_RS14685 [WP_029428917_1] | -
NADH dehydrogenase (ubiquinone-8 ) | H+ + NADH + Ubiquinone-8 -> NAD+ + Ubiquinol-8 | cytosol | - | INE78_RS26295 [WP_007212448_1] or WP_029428072.1 | -
NADPH Quinone Reductase (Ubiquinone-8) | H+ + NADPH + Ubiquinone-8 -> NADP+ + Ubiquinol-8 | cytosol | - | INE78_RS21650 [WP_007213284_1] | -
NAD transhydrogenase | NAD+ + NADPH -> NADH + NADP+ | cytosol | 1.6.1.3 | WP_029426252.1 | -
Thioredoxin reductase (NADPH) | H+ + NADPH + Oxidized thioredoxin -> NADP+ + Reduced thioredoxin | cytosol | 1.8.1.9 | trxA [WP_007214477_1] or INE78_RS12835 [WP_007214478_1] or WP_029426231.1 or WP_033160375.1 or WP_033160680.1 or (trxA [WP_007212267_1] and WP_033160680.1) or (INE78_RS12835 [WP_007214478_1] and WP_033160680.1) or (WP_033160375.1 and WP_033160680.1) | -
Cytochrome oxidase bd (menaquinol-8: 2 protons) (periplasm) | 2 H+ [cytosol] + Menaquinol 8 [cytosol] + 0.5 O2 [cytosol] -> H2O [cytosol] + Menaquinone 8 [cytosol] + 2 H+ [periplasm] | several | - | INE78_RS14680 [WP_007213587_1] and INE78_RS14685 [WP_029428917_1] | -
NADH dehydrogenase (menaquinone-8 & 0 protons) | H+ + Menaquinone 8 + NADH -> Menaquinol 8 + NAD+ | cytosol | - | WP_029428072.1 | -
NADPH Quinone Reductase (Menaquinone-8) | H+ + Menaquinone 8 + NADPH -> Menaquinol 8 + NADP+ | cytosol | - | INE78_RS21650 [WP_007213284_1] | -
Dimethyl sulfoxide reductase (Demethylmenaquinol 8) | 2-Demethylmenaquinol 8 [cytosol] + Dimethyl sulfoxide [extracellular space] -> 2-Demethylmenaquinone 8 [cytosol] + Dimethyl sulfide [extracellular space] + H2O [extracellular space] | several | - | - | -
NADH dehydrogenase (demethylmenaquinone-8 & 0 protons) | 2-Demethylmenaquinone 8 + H+ + NADH -> 2-Demethylmenaquinol 8 + NAD+ | cytosol | - | WP_029428072.1 | -
NADPH Quinone Reductase (2-Demethylmenaquinone-8) | 2-Demethylmenaquinone 8 + H+ + NADPH -> 2-Demethylmenaquinol 8 + NADP+ | cytosol | - | INE78_RS21650 [WP_007213284_1] | -